One subsystem of Lactobacillus_jensenii_269-3_RAST_fbamodel_SEED_model (opencobra/COBRA.papers), a genome-scale metabolic model of Lactobacillus jensenii: 3 reactions and 2 genes.
The model file names no subsystems; reactions are grouped by the subsystem or pathway that their identifiers have in BiGG, VMH, KEGG or MetaCyc, so a group may be only a fragment of its pathway.

1. Malonyl CoA acyl carrier protein S malonyltransferase, EC 2.3.1.39, 2.3.1.85, 2.3.1.86
   H+ + Malonyl-CoA + ACP <=> CoA + Malonyl-acyl-carrierprotein-  (cytosol_0)
   Genes: Lactobacillus_jensenii_269-3.RAST.CDS.1123

2. Palmitate:CoA ligase (AMP-forming), EC 6.2.1.3
   ATP + CoA + Palmitate => PPi + AMP + H+ + Palmitoyl-CoA  (cytosol_0)
   Genes: Lactobacillus_jensenii_269-3.RAST.CDS.1193

3. acetyl-CoA:[acyl-carrier-protein] S-acetyltransferase, EC 2.3.1.179, 2.3.1.180, 2.3.1.38
   Acetyl-CoA + ACP <=> CoA + Acetyl-ACP  (cytosol_0)
   Genes: Lactobacillus_jensenii_269-3.RAST.CDS.1123

Subsystem: Fatty acid biosynthesis